One subsystem of Cylindrospermopsis_raciborskii_CS-505_net_KBase_model (jackmeersman/ComputationalBiologyResearch), a genome-scale metabolic model of Cylindrospermopsis raciborskii: 42 reactions and 34 genes.
The model file names no subsystems; reactions are grouped by the subsystem or pathway that their identifiers have in BiGG, VMH, KEGG or MetaCyc, so a group may be only a fragment of its pathway.

- ATP + CMP + H+ <-> ADP + CDP in the cytosol_0. ATP:CMP phosphotransferase (EC 2.7.4.14, 2.7.4.25), encoded by kb|g.2127.peg.2287.
- ATP + CDP <-> ADP + CTP in the cytosol_0. ATP CDP phosphotransferase (EC 2.7.4.6), encoded by kb|g.2127.peg.576.
- ATP + NH3 + UTP <-> ADP + Phosphate + CTP + 2 H+ in the cytosol_0. UTP:ammonia ligase(ADP-forming) (EC 6.3.4.2), encoded by ((kb|g.2127.peg.3248)) or ((kb|g.2127.peg.3768)).
- H2O + CTP + H+ -> NH3 + UTP in the cytosol_0. CTP aminohydrolase (EC 3.5.4.13), encoded by kb|g.2127.peg.138.
- H2O + ATP + L-Glutamine + UTP -> ADP + Phosphate + L-Glutamate + CTP + 2 H+ in the cytosol_0. UTP L glutamine amido ligase ADP forming (EC 6.3.4.2), encoded by ((kb|g.2127.peg.3248)) or ((kb|g.2127.peg.3768)).
- trdrd + CTP -> dCTP + H2O + trdox in the cytosol_0. 2 Deoxyuridine 5 triphosphate oxydized thioredoxin 2 oxidoreductase (EC 1.17.4.2), encoded by unknown gene.
- ATP + dCDP <-> ADP + dCTP in the cytosol_0. ATP dCDP phosphotransferase (EC 2.7.4.6), encoded by kb|g.2127.peg.576.
- H2O + H+ + dCTP -> NH3 + dUTP in the cytosol_0. dCTP aminohydrolase (EC 3.5.4.13), encoded by kb|g.2127.peg.138.
- ATP + dUDP <-> ADP + dUTP in the cytosol_0. ATP dUDP phosphotransferase (EC 2.7.4.6), encoded by kb|g.2127.peg.576.
- H2O + dUTP -> PPi + 2 H+ + dUMP in the cytosol_0. dUTP nucleotidohydrolase (EC 3.6.1.19, 3.6.1.23), encoded by kb|g.2127.peg.3642.
- ATP + H+ + dUMP <-> ADP + dUDP in the cytosol_0. ATP dUMP phosphotransferase (EC 2.7.4.4, 2.7.4.9), encoded by kb|g.2127.peg.3036.
- H2O + dUMP -> Phosphate + Deoxyuridine in the cytosol_0. 2 Deoxyuridine 5 monophosphate phosphohydrolase (EC 3.1.3.5), encoded by ((kb|g.2127.peg.938)) or ((kb|g.2127.peg.2)).
- 5-10-Methylenetetrahydrofolate + dUMP -> dTMP + Dihydrofolate in the cytosol_0. 5,10-Methylenetetrahydrofolate:dUMP C-methyltransferase (EC 2.1.1.45), encoded by kb|g.2127.peg.356.
- H2O + dTMP -> Phosphate + Thymidine in the cytosol_0. Thymidylate 5'-phosphohydrolase (EC 3.1.3.35, 3.1.3.5), encoded by kb|g.2127.peg.938.
- ATP + H+ + dTMP <-> ADP + dTDP in the cytosol_0. ATP:dTMP phosphotransferase (EC 2.7.4.12, 2.7.4.13, 2.7.4.9), encoded by kb|g.2127.peg.2850.
- ATP + dTDP <-> ADP + TTP in the cytosol_0. ATP dTDP phosphotransferase (EC 2.7.4.6), encoded by kb|g.2127.peg.576.
- NADPH + H+ + trdox <-> NADP + trdrd in the cytosol_0. NADPH oxidized thioredoxin oxidoreductase (EC 1.6.4.5, 1.8.1.9), encoded by kb|g.2127.peg.204 or kb|g.2127.peg.490 or kb|g.2127.peg.3624.
- UTP + Cytidine <-> UDP + CMP + H+ in the cytosol_0. UTP:cytidine 5'-phosphotransferase (EC 2.7.1.48), encoded by kb|g.2127.peg.654.
- ATP + UDP <-> ADP + UTP in the cytosol_0. ATP UDP phosphotransferase (EC 2.7.4.6), encoded by kb|g.2127.peg.576.
- ATP + H+ + dCMP <-> ADP + dCDP in the cytosol_0. ATP dCMP phosphotransferase (EC 2.7.4.14, 2.7.4.25), encoded by kb|g.2127.peg.2287.
- H2O + dCMP -> Phosphate + Deoxycytidine in the cytosol_0. 2'-Deoxycytidine 5'-monophosphate phosphohydrolase (EC 3.1.3.-, 3.1.3.5), encoded by kb|g.2127.peg.938.
- H2O + H+ + Deoxycytidine -> NH3 + Deoxyuridine in the cytosol_0. Deoxycytidine aminohydrolase (EC 3.5.4.14, 3.5.4.5), encoded by kb|g.2127.peg.2968.
- PRPP + Orotate -> PPi + H+ + Orotidylic acid in the cytosol_0. Orotidine 5 phosphate diphosphate phospho alpha D ribosyl transferase (EC 2.4.2.10), encoded by ((kb|g.2127.peg.1679 or kb|g.2127.peg.1744)) or ((kb|g.2127.peg.452)).
- H+ + Orotidylic acid -> CO2 + UMP in the cytosol_0. orotidine 5 phosphate carboxy lyase UMP forming (EC 4.1.1.23), encoded by kb|g.2127.peg.2535 or kb|g.2127.peg.1744.
- H2O + UMP -> Phosphate + Uridine in the cytosol_0. Uridine 5'-monophosphate phosphohydrolase (EC 3.1.3.5), encoded by kb|g.2127.peg.938.
- Phosphate + Uridine <-> Uracil + Ribose 1-phosphate in the cytosol_0. Uridine phosphate alpha D ribosyltransferase (EC 2.4.2.2, 2.4.2.3), encoded by kb|g.2127.peg.3337.
- Uracil + ribose-5-phosphate -> H2O + Pseudouridine 5'-phosphate in the cytosol_0. uracil hydro lyase adding D ribose 5 phosphatepseudouridine 5 phosphate forming (EC 3.2.-.-, 4.2.1.70), encoded by ((kb|g.2127.peg.501) and (kb|g.2127.peg.403)) or ((kb|g.2127.peg.1216) and (kb|g.2127.peg.3358) and (kb|g.2127.peg.3284)).
- Uracil + PRPP -> PPi + H+ + UMP in the cytosol_0. UMP diphosphate phospho alpha D ribosyltransferase (EC 2.4.2.9), encoded by kb|g.2127.peg.3675.
- GTP + Uridine <-> GDP + H+ + UMP in the cytosol_0. GTP:uridine 5'-phosphotransferase (EC 2.7.1.48), encoded by kb|g.2127.peg.654.
- ATP + H+ + UMP <-> ADP + UDP in the cytosol_0. ATP UMP phosphotransferase (EC 2.7.4.14, 2.7.4.22, 2.7.4.4), encoded by ((kb|g.2127.peg.979)) or ((kb|g.2127.peg.3036)).
- ATP + Uridine <-> ADP + H+ + UMP in the cytosol_0. ATP:uridine 5'-phosphotransferase (EC 2.7.1.48), encoded by kb|g.2127.peg.654.
- ITP + Uridine <-> H+ + IDP + UMP in the cytosol_0. ITP:uridine 5'-phosphotransferase (EC 2.7.1.48), encoded by kb|g.2127.peg.654.
- ITP + Cytidine <-> CMP + H+ + IDP in the cytosol_0. ITP:cytidine 5'-phosphotransferase (EC 2.7.1.48), encoded by kb|g.2127.peg.2287.
- H2O + S-Dihydroorotate <-> H+ + N-Carbamoyl-L-aspartate in the cytosol_0. (S)-Dihydroorotate amidohydrolase (EC 3.5.2.3), encoded by kb|g.2127.peg.2142 or kb|g.2127.peg.43.
- H2O + CMP -> Phosphate + Cytidine in the cytosol_0. Cytidine-5'-monophosphate phosphohydrolase (EC 3.1.3.5, 3.1.3.91), encoded by kb|g.2127.peg.938.
- GTP + Cytidine <-> GDP + CMP + H+ in the cytosol_0. GTP:cytidine 5'-phosphotransferase (EC 2.7.1.-, 2.7.1.48), encoded by kb|g.2127.peg.654.
- ATP + Cytidine <-> ADP + CMP + H+ in the cytosol_0. ATP:cytidine 5'-phosphotransferase (EC 2.7.1.-, 2.7.1.213, 2.7.1.48), encoded by kb|g.2127.peg.654.
- H2O + H+ + Cytidine -> NH3 + Uridine in the cytosol_0. Cytidine aminohydrolase (EC 3.5.4.5), encoded by kb|g.2127.peg.2968.
- H2O + 2 ATP + L-Glutamine + H2CO3 -> 2 ADP + Phosphate + L-Glutamate + 2 H+ + Carbamoylphosphate in the cytosol_0. hydrogen carbonate L glutamine amido ligase ADP forming carbamate phosphorylating (EC 6.3.5.5), encoded by (kb|g.2127.peg.878) and (kb|g.2127.peg.581).
- L-Aspartate + Carbamoylphosphate -> Phosphate + H+ + N-Carbamoyl-L-aspartate in the cytosol_0. Carbamoyl-phosphate:L-aspartate carbamoyltransferase (EC 2.1.3.2), encoded by kb|g.2127.peg.1892.
- H2O + Hydrouracil -> H+ + 3-Ureidopropanoate in the cytosol_0. 5,6-Dihydrouracil amidohydrolase (EC 3.5.2.2), encoded by kb|g.2127.peg.1758.
- H2O + Dihydrothymine -> H+ + 3-Ureidoisobutyrate in the cytosol_0. 5,6-Dihydrothymine amidohydrolase (EC 3.5.2.2), encoded by kb|g.2127.peg.1758.

Subsystem: Pyrimidine metabolism